Pathway: Arginine biosynthesis - Klebsiella michiganensis RC10
KEGG pathway kmi00220
Organism: Klebsiella michiganensis RC10 (Prokaryotes > Bacteria > Enterobacteria > Klebsiella)
Projected from a reference pathway through KEGG orthologs, so not all of it need apply to this organism.
Class: Metabolism > Amino acid metabolism

## Ornithine biosynthesis, glutamate => ornithine (module M00028, complete in this genome)
Step 1: L-Glutamate => N-Acetyl-L-glutamate. Acetyl-CoA + L-Glutamate <=> CoA + N-Acetyl-L-glutamate (R00259, EC 2.3.1.1). Catalysed by amino-acid N-acetyltransferase: VW41_19300.
Step 2: N-Acetyl-L-glutamate => N-Acetyl-L-glutamate 5-phosphate. ATP + N-Acetyl-L-glutamate <=> ADP + N-Acetyl-L-glutamate 5-phosphate (R02649, EC 2.7.2.8). Catalysed by acetylglutamate kinase: VW41_00505.
Step 3: N-Acetyl-L-glutamate 5-phosphate => N-Acetyl-L-glutamate 5-semialdehyde. N-Acetyl-L-glutamate 5-semialdehyde + Orthophosphate + NADP+ <=> N-Acetyl-L-glutamate 5-phosphate + NADPH + H+ (R03443, EC 1.2.1.38). Catalysed by N-acetyl-gamma-glutamyl-phosphate reductase: VW41_00500.
Step 4: N-Acetyl-L-glutamate 5-semialdehyde => N-Acetylornithine. N-Acetylornithine + 2-Oxoglutarate <=> N-Acetyl-L-glutamate 5-semialdehyde + L-Glutamate (R02283, EC 2.6.1.11). Catalysed by acetylornithine/N-succinyldiaminopimelate aminotransferase: argD (VW41_21880).
Step 5: N-Acetylornithine => L-Ornithine. N-Acetylornithine + H2O <=> Acetate + L-Ornithine (R00669, EC 3.5.1.16). Catalysed by acetylornithine deacetylase: VW41_00495, VW41_13925.

## Arginine biosynthesis, ornithine => arginine (module M00844, complete in this genome)
Step 1: Carbamoyl phosphate + L-Ornithine => L-Citrulline. Carbamoyl phosphate + L-Ornithine <=> Orthophosphate + L-Citrulline (R01398, EC 2.1.3.3). Catalysed by ornithine carbamoyltransferase: VW41_20880, VW41_20895.
Step 2: L-Citrulline + L-Aspartate => N-(L-Arginino)succinate. ATP + L-Citrulline + L-Aspartate <=> AMP + Diphosphate + N-(L-Arginino)succinate (R01954, EC 6.3.4.5). Catalysed by argininosuccinate synthase: VW41_00510.
Step 3: N-(L-Arginino)succinate => L-Arginine + Fumarate. N-(L-Arginino)succinate <=> Fumarate + L-Arginine (R01086, EC 4.3.2.1). Catalysed by argininosuccinate lyase: VW41_00515.

## Ornithine-ammonia cycle (module M00978, partly present)
Step 1: Ammonia => L-Glutamine. ATP + L-Glutamate + Ammonia <=> ADP + Orthophosphate + L-Glutamine (R00253, EC 6.3.1.2). Catalysed by glutamine synthetase: glnA (VW41_00075).
Step 2: L-Glutamine => Carbamoyl phosphate. 2 ATP + L-Glutamine + HCO3- + H2O <=> 2 ADP + Orthophosphate + L-Glutamate + Carbamoyl phosphate (R00575, EC 6.3.5.5). Catalysed by carbamoyl-phosphate synthase large subunit: carB (VW41_03300); carbamoyl-phosphate synthase small subunit: VW41_03295.
Step 3: Carbamoyl phosphate => L-Citrulline. Reaction R01398 (VW41_20880, VW41_20895), as in step 1 of module M00844.
Step 4: L-Citrulline => N-(L-Arginino)succinate. Reaction R01954 (VW41_00510), as in step 2 of module M00844.
Step 5: N-(L-Arginino)succinate => L-Arginine. Reaction R01086 (VW41_00515), as in step 3 of module M00844.
Step 6: L-Arginine => CO2 + Ammonia. Reaction R13308. No gene is listed for this step.

## Further reactions
  N-Acetyl-L-citrulline => L-Citrulline. N-Acetyl-L-citrulline + H2O <=> Acetate + L-Citrulline (R09107, EC 3.5.1.16). Catalysed by acetylornithine deacetylase: VW41_00495, VW41_13925.
  L-Arginine => L-Ornithine + Urea. L-Arginine + H2O <=> L-Ornithine + Urea (R00551, EC 3.5.3.1). Catalysed by arginase: VW41_10880.
  Ammonia <=> Carbamoyl phosphate. ATP + Ammonia + HCO3- <=> ADP + Carbamoyl phosphate + H2O (R00150, EC 2.7.2.2). Catalysed by carbamate kinase: VW41_20890.
  L-Glutamate <=> Ammonia. L-Glutamate + NADP+ + H2O <=> 2-Oxoglutarate + Ammonia + NADPH + H+ (R00248, EC 1.4.1.4). Catalysed by glutamate dehydrogenase (NADP+): VW41_05015.
  L-Arginine <=> L-Citrulline. L-Arginine + H2O <=> L-Citrulline + Ammonia (R00552, EC 3.5.3.6). Catalysed by arginine deiminase: VW41_20885.
  L-Glutamine => Ammonia. L-Glutamine + H2O <=> L-Glutamate + Ammonia (R00256, EC 3.5.1.2, 6.3.5.5). Catalysed by glutaminase: VW41_10765; carbamoyl-phosphate synthase large subunit: carB; carbamoyl-phosphate synthase small subunit: VW41_03295.
  Urea <=> Urea-1-carboxylate. ATP + Urea + HCO3- <=> ADP + Orthophosphate + Urea-1-carboxylate (R00774, EC 6.3.4.6). Catalysed by urea/guanidine carboxylase: VW41_10665.
  Urea-1-carboxylate => CO2. Urea-1-carboxylate + H2O <=> 2 CO2 + 2 Ammonia (R00005, EC 3.5.1.54). Catalysed by allophanate hydrolase: VW41_10660.
  2-Oxoglutarate => L-Glutamate. L-Alanine + 2-Oxoglutarate <=> Pyruvate + L-Glutamate (R00258, EC 2.6.1.2). Catalysed by alanine-synthesizing transaminase: VW41_15635.
  2-Oxoglutarate => L-Glutamate. L-Aspartate + 2-Oxoglutarate <=> Oxaloacetate + L-Glutamate (R00355, EC 2.6.1.1). Catalysed by aspartate aminotransferase: VW41_20220; aspartate aminotransferase: VW41_07290.

## Modules complete in this genome
  Ornithine biosynthesis, glutamate => ornithine (M00028)
  Arginine biosynthesis, ornithine => arginine (M00844)
